Pyrimidine metabolism in Rhodopseudomonas palustris (strain BisA53)
Subsystem of Path2Models BMID000000140246, a genome-scale metabolic model of Rhodopseudomonas palustris (strain BisA53). It holds 64 reactions and 75 genes.
The model assigns no subsystems; reactions are grouped by the KEGG pathway of their KEGG reaction, so a group may be only a fragment of its pathway. Arrows are two-way because the pipeline did not curate directions.

reaction | equation | compartment | EC | gene rule | PMID
MNXR56029_i: ATP:UMP phosphotransferase | UDP + ADP <=> ATP + UMP(2-) | intracellular | 2.7.4.14, 2.7.4.22, 2.7.4.25, 2.7.4.4 | RPE_2555 or RPE_0446 or MetaCyc_GHR9_2579_MONOMER or MetaCyc_GHR9_3930_MONOMER or MetaCyc_GHR9_3931_MONOMER or MetaCyc_GHR9_451_MONOMER | -
MNXR3875_i: Uridine 5'-monophosphate phosphohydrolase | H2O + UMP(2-) <=> uridine + phosphate | intracellular | 3.1.3.1, 3.1.3.2, 3.1.3.25, 3.1.3.31, 3.1.3.5, 3.1.4.16 | RPE_1070 or RPE_2703 | -
MNXR1374_i: Cytidine aminohydrolase | H(+) + H2O + cytidine <=> NH4(+) + uridine | intracellular | 3.5.4.5 | RPE_4768 | -
MNXR1476_i: CTP aminohydrolase | H(+) + H2O + CTP(3-) <=> UTP (3-) + NH4(+) | intracellular | 3.5.4.13 | RPE_4876 | -
MNXR1317_i: UTP:ammonia ligase (ADP-forming) | 2 H(+) + CTP(3-) + ADP + phosphate <=> UTP (3-) + NH4(+) + ATP | intracellular | 6.3.4.2 | RPE_2595 | -
MNXR1475_i: dCTP aminohydrolase | H(+) + H2O + dCTP(3-) <=> NH4(+) + dUTP(3-) | intracellular | 3.5.4.13, 3.5.4.14 | RPE_4876 or MetaCyc_GHR9_4928_MONOMER | -
MNXR4651_i: 2'-Deoxyuridine 5'-triphosphate:oxydized-thioredoxin 2'-oxidoreductase | thioredoxin disulfide + H2O + dUTP(3-) <=> UTP (3-) + thioredoxin | intracellular | 1.17.4.2 | RPE_3176 | -
MNXR55892_i: 2'-Deoxyuridine 5'-diphosphate:oxidized-thioredoxin 2'-oxidoreductase | thioredoxin + UDP <=> thioredoxin disulfide + H2O + dUDP | intracellular | 1.17.4.1 | RPE_2501 or RPE_3177 or MetaCyc_GHR9_3210_MONOMER or MetaCyc_GHR9_2522_MONOMER | -
MNXR55763_i: ATP:dUDP phosphotransferase | H(+) + ATP + dUDP <=> dUTP(3-) + ADP | intracellular | 2.7.4.6 | RPE_3287 | -
MNXR1816_i: dUTP nucleotidohydrolase | H2O + dUTP(3-) <=> H(+) + diphosphate(3-) + dUMP | intracellular | 3.6.1.19, 3.6.1.23 | RPE_0466 or RPE_0354 or MetaCyc_GHR9_471_MONOMER | -
MNXR56041_i: ATP:dUMP phosphotransferase | dUDP + ADP <=> dUMP + ATP | intracellular | 2.7.4.14, 2.7.4.22, 2.7.4.25, 2.7.4.4, 2.7.4.9, 2.7.4.- | RPE_2865 | -
MNXR5095_i: 5,10-Methylenetetrahydrofolate:dUMP C-methyltransferase | (6R)-5,10-methylenetetrahydrofolate + dUMP <=> dTMP + dihydrofolate(2-) | intracellular | 2.1.1.45 | RPE_2149 or RPE_2150 or MetaCyc_GHR9_2193_MONOMER or MetaCyc_GHR9_2168_MONOMER or MetaCyc_GHR9_2169_MONOMER | -
MNXR55303_i: ATP:dTMP phosphotransferase | dTDP + ADP <=> dTMP + ATP | intracellular | 2.7.4.12, 2.7.4.9 | RPE_2865 or MetaCyc_GHR9_2896_MONOMER | -
MNXR3878_i: Thymidylate 5'-phosphohydrolase | H2O + dTMP <=> thymidine + phosphate | intracellular | 3.1.3.35, 3.1.3.5 | RPE_1070 or RPE_2703 | -
MNXR5093_i: thymidine:phosphate deoxy-alpha-D-ribosyltransferase | thymidine + phosphate <=> thymine + 2-deoxy-alpha-D-ribose 1-phosphate(2-) | intracellular | 2.4.2.2, 2.4.2.4 | RPE_4149 or MetaCyc_GHR9_4189_MONOMER | -
MNXR1813_i: deoxyuridine:orthophosphate 2-deoxy-D-ribosyltransferase | 2'-deoxyuridine + phosphate <=> uracil + 2-deoxy-alpha-D-ribose 1-phosphate(2-) | intracellular | 2.4.2.1, 2.4.2.2, 2.4.2.23, 2.4.2.4 | RPE_4149 | -
MNXR56054_i: uracil hydro-lyase (adding D-ribose 5-phosphate;pseudouridine-5'-phosphate-forming) | H2O + pseudouridine 5'-phosphate(2-) <=> uracil + D-ribose 5-phosphate | intracellular | 3.2.-.-, 4.2.1.70 | MetaCyc_GHR9_197_MONOMER or MetaCyc_GHR9_832_MONOMER | -
MNXR56037_i: UMP:diphosphate phospho-alpha-D-ribosyltransferase | uracil + 5-phosphoribosyl diphosphate <=> diphosphate(3-) + UMP(2-) | intracellular | 2.4.2.9 | - | -
MNXR55810_i: Orotidine-5'-phosphate:diphosphate phospho-alpha-D-ribosyl-transferase | orotate + 5-phosphoribosyl diphosphate <=> diphosphate(3-) + orotidine 5'-phosphate(3-) | intracellular | 2.4.2.10 | RPE_4822 or MetaCyc_GHR9_4873_MONOMER | -
MNXR3967_i: orotidine-5'-phosphate carboxy-lyase (UMP-forming) | H(+) + orotidine 5'-phosphate(3-) <=> CO(2) + UMP(2-) | intracellular | 4.1.1.23 | RPE_0345 or MetaCyc_GHR9_348_MONOMER | -
MNXR39729_i: UDP-glucose glucophosphohydrolase | H2O + UDP-D-glucose(2-) <=> 2 H(+) + UMP(2-) + alpha-D-glucose 1-phosphate(2-) | intracellular | 3.6.1.45, 3.6.1.8, 3.6.1.9 | RPE_2885 | -
MNXR3903_i: Uridine triphosphate pyrophosphohydrolase | H(+) + diphosphate(3-) + UMP(2-) <=> UTP (3-) + H2O | intracellular | 3.1.3.31, 3.1.4.1, 3.6.1.19, 3.6.1.23, 3.6.1.8, 3.6.1.9 | RPE_2885 or RPE_0354 | -
MNXR59158_i: UTP:RNA uridylyltransferase | diphosphate(3-) + A 3'-phosphopolynucleotide <=> UTP (3-) + A 3'-phosphopolynucleotide | intracellular | 2.7.7.48, 2.7.7.52, 2.7.7.6 | RPE_3027 or RPE_3562 or RPE_3596 or RPE_3597 | -
MNXR59153_i: polyribonucleotide:phosphate uridylyltransferase | UDP + A 3'-phosphopolynucleotide <=> A 3'-phosphopolynucleotide + phosphate | intracellular | 2.7.7.8 | RPE_0192 | -
MNXR59157_i: CTP:RNA cytidylyltransferase (DNA-directed) | A 3'-phosphopolynucleotide + CTP(3-) <=> diphosphate(3-) + A 3'-phosphopolynucleotide | intracellular | 2.7.7.48, 2.7.7.6 | RPE_3027 or RPE_3562 or RPE_3596 or RPE_3597 | -
MNXR59155_i: polyribonucleotide:phosphate cytidylyltransferase | CDP + A 3'-phosphopolynucleotide <=> A 3'-phosphopolynucleotide + phosphate | intracellular | 2.7.7.8 | RPE_0192 | -
MNXR14584_i: Deoxycytidine triphosphate:DNA deoxynucleotidyltransferase (DNA-directed) | diphosphate(3-) + DNA <=> dCTP(3-) + DNA | intracellular | 2.7.7.7 | RPE_0002 or RPE_0377 or RPE_0388 or RPE_2550 or RPE_2866 or RPE_3290 or RPE_4813 or RPE_4821 | -
MNXR4649_i: 2'-Deoxyuridine 5'-triphosphate:oxydized-thioredoxin 2'-oxidoreductase | thioredoxin + CTP(3-) <=> thioredoxin disulfide + H2O + dCTP(3-) | intracellular | 1.17.4.2 | RPE_3176 | -
MNXR55764_i: ATP:dCDP phosphotransferase | H(+) + ATP + dCDP <=> dCTP(3-) + ADP | intracellular | 2.7.4.6 | RPE_3287 or MetaCyc_GHR9_3320_MONOMER | -
MNXR5117_i: NADPH:oxidized-thioredoxin oxidoreductase | H(+) + thioredoxin disulfide + NADPH <=> thioredoxin + NADP(+) | intracellular | 1.6.4.5, 1.8.1.9 | RPE_1478 or RPE_3643 or RPE_3964 or RPE_4494 or MetaCyc_GHR9_4003_MONOMER or MetaCyc_GHR9_1495_MONOMER or MetaCyc_GHR9_4541_MONOMER | -
MNXR8993_i: 3-hydroxypropionate:NADP+ oxidoreductase | H(+) + 3-oxopropanoate + NADPH <=> NADP(+) + 3-hydroxypropanoate | intracellular | 1.1.1.-, 1.1.1.298 | - | -
MNXR55890_i: 2'-Deoxycytidine diphosphate:oxidized-thioredoxin 2'-oxidoreductase | thioredoxin + CDP <=> thioredoxin disulfide + H2O + dCDP | intracellular | 1.17.4.1 | RPE_2501 or RPE_3177 or MetaCyc_GHR9_3210_MONOMER | -
MNXR55188_i: ATP:dCMP phosphotransferase | dCDP + ADP <=> dCMP(2-) + ATP | intracellular | 2.7.4.14, 2.7.4.25, 2.7.4.- | RPE_0446 or MetaCyc_GHR9_451_MONOMER | -
MNXR3876_i: 2'-Deoxycytidine 5'-monophosphate phosphohydrolase | H2O + dCMP(2-) <=> 2'-deoxycytidine + phosphate | intracellular | 3.1.3.-, 3.1.3.5 | RPE_1070 or RPE_2703 | -
MNXR1478_i: Deoxycytidine aminohydrolase | H(+) + H2O + 2'-deoxycytidine <=> NH4(+) + 2'-deoxyuridine | intracellular | 3.5.4.14, 3.5.4.5 | RPE_4768 | -
MNXR1306_i: Cytosine aminohydrolase | H(+) + H2O + cytosine <=> NH4(+) + uracil | intracellular | 3.5.4.1 | - | -
MNXR1461_i: dCMP aminohydrolase | H(+) + H2O + dCMP(2-) <=> NH4(+) + dUMP | intracellular | 3.5.4.12, 3.5.4.14 | MetaCyc_GHR9_946_MONOMER | -
MNXR19160_i: R09983 | H(+) + H2O + (Z)-3-aminoacrylate <=> NH4(+) + 3-oxopropanoate | intracellular | 3.5.1.- | - | -
MNXR4548_i: Uridine:phosphate alpha-D-ribosyltransferase | uridine + phosphate <=> uracil + alpha-D-ribose 1-phosphate(2-) | intracellular | 2.4.2.2, 2.4.2.3 | - | -
MNXR61268_i: uracil,FMNH2:oxygen oxidoreductase (uracil hydroxylating, ring-opening) | H(+) + (Z)-3-ureidoacrylate peracid + flavin mononucleotide <=> uracil + FMNH2 + dioxygen | intracellular | 1.14.99.46 | - | -
MNXR55753_i: dCDP nucleotidohydrolase | H2O + dCDP <=> H(+) + dCMP(2-) + phosphate | intracellular | 3.6.1.12, 3.6.1.15, 3.6.1.19, 3.6.1.6, 3.6.1.9 | RPE_0446 | -
MNXR14585_i: deoxythymidine triphosphate:DNA deoxynucleotidyltransferase (DNA-directed) | diphosphate(3-) + DNA <=> dTTP(3-) + DNA | intracellular | 2.7.7.7 | RPE_0002 or RPE_0377 or RPE_0388 or RPE_2550 or RPE_2866 or RPE_3290 or RPE_4813 or RPE_4821 | -
MNXR55761_i: ATP:dTDP phosphotransferase | H(+) + dTDP + ATP <=> dTTP(3-) + ADP | intracellular | 2.7.4.6 | RPE_3287 or MetaCyc_GHR9_3320_MONOMER | -
MNXR3899_i: CTP diphosphohydrolase (diphosphate-forming) | H2O + CTP(3-) <=> H(+) + diphosphate(3-) + CMP | intracellular | 3.6.1.-, 3.6.1.19, 3.6.1.8 | RPE_2885 | -
MNXR55759_i: ATP:UDP phosphotransferase | H(+) + UDP + ATP <=> UTP (3-) + ADP | intracellular | 2.7.4.6 | RPE_3287 or MetaCyc_GHR9_3320_MONOMER | -
MNXR32700_i: UTP:L-glutamine amido-ligase (ADP-forming) | 2 H(+) + CTP(3-) + ADP + L-glutamate + phosphate <=> UTP (3-) + H2O + ATP + L-glutamine zwitterion | intracellular | 6.3.4.2 | RPE_2595 or MetaCyc_GHR9_2619_MONOMER | -
MNXR33037_i: hydrogen-carbonate:L-glutamine amido-ligase (ADP-forming, carbamate-phosphorylating) | H2O + 2 ATP + L-glutamine zwitterion + bicarbonate <=> 2 H(+) + carbamoyl phosphate(2-) + 2 ADP + L-glutamate + phosphate | intracellular | 6.3.5.5 | RPE_0979 or RPE_3960 or MetaCyc_GHR9_2274_MONOMER or MetaCyc_GHR9_2942_MONOMER or MetaCyc_GHR9_3473_MONOMER or MetaCyc_GHR9_994_MONOMER or MetaCyc_GHR9_3999_MONOMER | -
MNXR856_i: carbamoyl-phosphate:L-aspartate carbamoyltransferase | H(+) + N-carbamoyl-L-aspartate(2-) + phosphate <=> carbamoyl phosphate(2-) + L-aspartate(1-) | intracellular | 2.1.3.2 | RPE_3373 or MetaCyc_GHR9_3406_MONOMER | -
MNXR5306_i: ATP:uridine 5'-phosphotransferase | H(+) + ADP + UMP(2-) <=> uridine + ATP | intracellular | 2.7.1.48 | - | -
MNXR56043_i: GTP:uridine 5'-phosphotransferase | H(+) + uridine + GTP <=> H(+) + GDP(2-) + UMP(2-) | intracellular | 2.7.1.48 | - | -
MNXR55181_i: GTP:cytidine 5'-phosphotransferase | H(+) + cytidine + GTP <=> H(+) + GDP(2-) + CMP | intracellular | 2.7.1.-, 2.7.1.48 | - | -
MNXR5091_i: ATP:thymidine 5'-phosphotransferase | H(+) + dTMP + ADP <=> ATP + thymidine | intracellular | 2.7.1.21 | - | -
MNXR9364_i: (S)-dihydroorotate:fumarate oxidoreductase | orotate + succinate(2-) <=> (S)-dihydroorotate + fumarate(2-) | intracellular | 1.3.98.1 | RPE_0721 or MetaCyc_GHR9_730_MONOMER | -
MNXR1576_i: (S)-dihydroorotate amidohydrolase | H2O + (S)-dihydroorotate <=> H(+) + N-carbamoyl-L-aspartate(2-) | intracellular | 3.5.2.3 | RPE_3374 or RPE_4389 or MetaCyc_GHR9_3407_MONOMER or MetaCyc_GHR9_4436_MONOMER | -
MNXR59294_i: (S)-dihydroorotate:quinone oxidoreductase | orotate + a quinol <=> a quinone + (S)-dihydroorotate | intracellular | 1.3.5.2 | RPE_0721 | -
MNXR5700_i: (S)-dihydroorotate:NAD+ oxidoreductase | H(+) + NADH(2-) + orotate <=> (S)-dihydroorotate + NAD(+) | intracellular | 1.3.1.14, 1.3.3.2, 1.3.99.11 | RPE_0721 or MetaCyc_GHR9_730_MONOMER | -
MNXR19158_i: R09981 | H2O + (Z)-3-ureidoacrylate + NAD(+) <=> NADH(2-) + (Z)-3-ureidoacrylate peracid | intracellular | - | - | -
MNXR19130_i: (Z)-3-ureidoacrylate-peracid amidohydrolase | H2O + (Z)-3-ureidoacrylate peracid <=> H(+) + (Z)-3-aminoperacrylic acid + carbamate | intracellular | 3.5.1.-, 3.5.1.110 | - | -
MNXR3877_i: Cytidine-5'-monophosphate phosphohydrolase | H2O + CMP <=> cytidine + phosphate | intracellular | 3.1.3.1, 3.1.3.2, 3.1.3.5 | RPE_1070 or RPE_2703 | -
MNXR1376_i: ATP:cytidine 5'-phosphotransferase | H(+) + CMP + ADP <=> ATP + cytidine | intracellular | 2.7.1.-, 2.7.1.48, 2.7.1.76 | - | -
MNXR8046_i: ATP:pseudouridine 5'-phosphotransferase | H(+) + pseudouridine 5'-phosphate(2-) + ADP <=> ATP + pseudouridine | intracellular | 2.7.1.83 | - | -
MNXR55760_i: ATP:CDP phosphotransferase | H(+) + CDP + ATP <=> CTP(3-) + ADP | intracellular | 2.7.4.3, 2.7.4.6 | RPE_3287 or MetaCyc_GHR9_3320_MONOMER | -
MNXR55788_i: CTP phosphohydrolase | H2O + CTP(3-) <=> H(+) + CDP + phosphate | intracellular | 3.1.3.2, 3.1.3.8, 3.1.4.16, 3.1.4.37, 3.6.1.15, 3.6.1.28, 3.6.1.3, 3.6.1.5, 3.6.1.6, 3.6.1.9, 3.6.3.44, 3.6.4.1, 3.6.4.12, 3.6.4.13, 3.6.4.2, 3.6.4.8, 3.6.4.9 | - | -
MNXR55182_i: ATP:CMP phosphotransferase | CDP + ADP <=> ATP + CMP | intracellular | 2.7.4.14, 2.7.4.25, 2.7.4.3 | RPE_0446 or MetaCyc_GHR9_451_MONOMER | -

Genes: RPE_2501, RPE_3177, MetaCyc_GHR9_3210_MONOMER, MetaCyc_GHR9_2522_MONOMER, RPE_2555, RPE_0446, MetaCyc_GHR9_2579_MONOMER, MetaCyc_GHR9_3930_MONOMER, MetaCyc_GHR9_3931_MONOMER, MetaCyc_GHR9_451_MONOMER, RPE_0979, RPE_3960, MetaCyc_GHR9_2274_MONOMER, MetaCyc_GHR9_2942_MONOMER, MetaCyc_GHR9_3473_MONOMER, MetaCyc_GHR9_994_MONOMER, MetaCyc_GHR9_3999_MONOMER, RPE_3373, MetaCyc_GHR9_3406_MONOMER, RPE_3374, RPE_4389, MetaCyc_GHR9_3407_MONOMER, MetaCyc_GHR9_4436_MONOMER, RPE_0721, MetaCyc_GHR9_730_MONOMER, RPE_4822, MetaCyc_GHR9_4873_MONOMER, RPE_0192, RPE_3027, RPE_3562, RPE_3596, RPE_3597, RPE_3287, MetaCyc_GHR9_3320_MONOMER, RPE_4876, RPE_2595, MetaCyc_GHR9_2619_MONOMER, RPE_1070, RPE_2703, RPE_4768, RPE_1478, RPE_3643, RPE_3964, RPE_4494, MetaCyc_GHR9_4003_MONOMER, MetaCyc_GHR9_1495_MONOMER, MetaCyc_GHR9_4541_MONOMER, RPE_3176, MetaCyc_GHR9_4928_MONOMER, RPE_0002, RPE_0377, RPE_0388, RPE_2550, RPE_2866, RPE_3290, RPE_4813, RPE_4821, RPE_0466, RPE_0354, MetaCyc_GHR9_471_MONOMER, RPE_2865, RPE_4149, RPE_2149, RPE_2150, MetaCyc_GHR9_2193_MONOMER, MetaCyc_GHR9_2168_MONOMER, MetaCyc_GHR9_2169_MONOMER, MetaCyc_GHR9_2896_MONOMER, MetaCyc_GHR9_4189_MONOMER, RPE_0345, MetaCyc_GHR9_348_MONOMER, RPE_2885, MetaCyc_GHR9_197_MONOMER, MetaCyc_GHR9_832_MONOMER, MetaCyc_GHR9_946_MONOMER